AGORA2 Streptococcus mutans TCI 249: Exchange/demand reaction
Organism: Streptococcus mutans TCI 249
167 reactions and 118 genes.

reaction | equation | compartment | EC | gene rule | PMID
DM_atp_c_: Demand for ATP, Cytosolic | ATP + H2O => ADP + H+ + phosphate | cytosol | - | - | -
dreplication: DNA replication | => DNA replication | cytosol | - | (dnaA or KAS_RS0100005) and KAS_RS0102865 and (WP_024784947.1 or KAS_RS0103695) and (KAS_RS0105785 or WP_002263167.1) and (KAS_RS0104510 or topA) and KAS_RS0105485 and KAS_RS0102695 and KAS_RS0106765 and (WP_019317700.1 or KAS_RS0105070) and unknown gene and KAS_RS0108435 and KAS_RS0107060 and KAS_RS0100010 and KAS_RS0107675 and KAS_RS0105470 and KAS_RS0107680 and (I6L88_RS00510 or KAS_RS0108245 or WP_002269471.1) and KAS_RS0105410 and KAS_RS0105330 and KAS_RS0102185 and unknown gene and KAS_RS0107445 and KAS_RS0106910 | -
pbiosynthesis: Protein biosynthesis | => Protein biosynthesis | cytosol | - | KAS_RS0109465 and KAS_RS0108880 and KAS_RS0105135 and KAS_RS0104310 and KAS_RS0102555 and KAS_RS0108900 and KAS_RS0108350 and KAS_RS0108845 and KAS_RS0107275 and KAS_RS0100765 and KAS_RS0108240 and KAS_RS0108885 and unknown gene and KAS_RS0103905 and KAS_RS0108875 and KAS_RS0108055 and KAS_RS0108815 and unknown gene and KAS_RS0109285 and KAS_RS0101635 and KAS_RS0108760 and unknown gene and KAS_RS0101640 and KAS_RS0103680 and KAS_RS0109305 and KAS_RS0108855 and KAS_RS0108910 and KAS_RS0108890 and KAS_RS0100770 and (KAS_RS0109300 or KAS_RS0108065) and KAS_RS0102035 and KAS_RS0102975 and KAS_RS0107855 and KAS_RS0108805 and KAS_RS0106750 and KAS_RS0108250 and KAS_RS0103490 and KAS_RS0108895 and KAS_RS0103820 and (KAS_RS0108565 or KAS_RS0109320 or KAS_RS0107195) and KAS_RS0103175 and KAS_RS0104315 and KAS_RS0108925 and unknown gene and KAS_RS0108540 and KAS_RS0103180 and KAS_RS0105830 and KAS_RS0105880 and (WP_002268097.1 or KAS_RS0100055) and KAS_RS0108825 and KAS_RS0103830 and KAS_RS0108915 and KAS_RS0108860 and KAS_RS0108060 and KAS_RS0108870 and KAS_RS0105940 and (KAS_RS0102190 or WP_002272851.1) and KAS_RS0100690 and KAS_RS0108905 and KAS_RS0108935 and KAS_RS0100545 and KAS_RS0100710 and KAS_RS0108965 and KAS_RS0101540 and KAS_RS0109445 and KAS_RS0107080 and KAS_RS0109315 and KAS_RS0109550 and unknown gene and KAS_RS0107330 and KAS_RS0102030 and KAS_RS0108820 and KAS_RS0106760 and KAS_RS0101490 and KAS_RS0108930 and KAS_RS0108850 and KAS_RS0108865 | -
rtranscription: RNA transcription | => RNA transcription | cytosol | - | KAS_RS0106780 and (KAS_RS0106770 or rnc) and KAS_RS0103920 and KAS_RS0104055 and KAS_RS0106785 and unknown genes and KAS_RS0101920 and (KAS_RS0101520 or WP_002262511.1) and KAS_RS0108810 and KAS_RS0108750 and KAS_RS0108745 and KAS_RS0103700 | -
Boundary reactions, cytosol, leaves the system: 2-(Hydroxymethyl)phenol; 4-Hydroxy-benzyl alcohol; 5-deoxyribose; 5-Methylthio-D-ribose; Hydroquinone; teichuronic acid (GlcA + GalNac, 45 repeating unit).
Boundary reactions, cytosol, both ways: 4,5-dihydroxy-2,3-pentanedione; Produced biomass; Peptidoglycan polymer (n-1 subunits).
Boundary reactions, extracellular space, both ways: 4-Aminobenzoate; 7-Aminoclonazepam; chenodeoxycholate; L-cysteate(1-); Acetate; Acetaldehyde; N-acetyl-D-glucosamine; (R)-Acetoin; Adenine; L-alanine; L-alanyl-L-aspartate; L-alanyl-L-glutamine; L-alanyl-L-glutamate; L-alanylglycine; L-alanyl-L-histidine; L-alanyl-L-leucine; L-alanyl-L-threonine; 7-Amino Nitrozepam; L-arabinose; Arbutin; L-arginine; Arsenobetaine; L-aspartate; Biotin; butanesulfonate; benzoate; Benzamide; calcium(2+); Cadmium; cellobiose; L-cysteinylglycine; Chloramphenicol; Choline; Cholate; Choline sulfate; Citrate; Chloride; Carbon dioxide; Co2+; L-Carnitine; crotonobetaine; Cu2+; L-cysteine; Clonazepam; deoxycholic acid; Gemcitabine; 2,2-Difluorodeoxyuridine; glycochenodeoxycholate; Diacetyl; ethanesulfonate; Ethanol; Fe2+; Fe3+; Ferrichrome; Folate; Formate; D-Fructose; Fumarate; D-Galactose; galactitol; D-Glucosamine; gamma-butyrobetaine; glycocholate; D-glucose; L-glutamine; L-glutamate; Glycine; Glycyl-L-asparagine; Glycyl-L-aspartate; glycine betaine; Gly-Cys; Glycyl-L-glutamine; Glycyl-L-glutamate; Glycylleucine; Glycyl-L-methionine; Glycylphenylalanine; Glycylproline; Glycyl-L-tyrosine; Guanine; proton; Water; Hydrogen sulfide; hexanesulfonate; Hg2+; L-histidine; Hypoxanthine; L-isoleucine; Chicory inulin; Isethionic acid; potassium; Kestose (2 fru, 1 glc inulin-type fructo-oligosaccharide); Kestopentaose (4 fru, 1 glc inulin-type fructo-oligosaccharide); Kestotetraose (3 fru, 1 glc inulin-type fructo-oligosaccharide); L-lactate; Lactose; L-leucine; L-lysine; Maltose; Maltohexaose; maltotriose; D-Mannose; Melibiose; D-Methionine; L-methionine; L-methionyl-L-alanine; L-methionine-R-sulfoxide; L-Methionine Sulfoxide; magnesium; Mn2+; D-Mannitol; 3-(n-Morpholino)Propanesulfonic Acid; Menaquinone 7; methanesulfonate; Nicotinate; Nicotinamide; Nitrosochloramphenicol; Ammonium; NMN; Nitrazepam, Benzalin, Neozepam; O2; Lead; L-phenylalanine; Protoheme; hydrogenphosphate; (R)-Pantothenate; L-proline; Putrescine; Pyridoxamine; Raffinose; Riboflavin; Salicin; D-glucitol; L-serine; sulfate; Spermidine; starch, structure 1 (1,6-{7[1,4-Glc], 4[1,4-Glc]}); starch, structure 2 (1,6-{2[1,4-Glc], [1,4-Glc]}); Stachyose; Succinate; Sucrose; sulfoacetate; Taurine; taurocholate; taurochenodeoxycholate; Taurodeoxycholic acid; Thiamin; L-threonine; Trehalose; L-tryptophan; L-tyrosine.
Boundary reactions, extracellular space, both ways: uracil; L-valine; xylitol; Zinc.